2775506928_genes (wtscott31/megasphaera-mjr8396c-gem): aromatic biogenic amine degradation (bacteria)
Organism: an organism or community that the file does not name
42 reactions and 4 genes.

1. 2,5-dioxopentanoate:NADP+ 5-oxidoreductase, EC 1.2.1.3
   H2O + NADP + 2,5-Dioxopentanoate <=> 2 H+ + NADPH + 2-Oxoglutarate  (cytosol)
   Genes: 2776383028 or 2776383276

2. Acetaldehyde:NAD+ oxidoreductase, EC 1.2.1.3
   H2O + NAD + Acetaldehyde => 2 H+ + NADH + Acetate  (cytosol)
   Genes: 2776383028 or 2776383276

3. 3-aminopropanal:NAD+ oxidoreductase, EC 1.2.1.3
   2 H+ + NADH + beta-Alanine <=> H2O + NAD + 3-Aminopropanal  (cytosol)
   Genes: 2776383028 or 2776383276

4. D-Glyceraldehyde:NAD+ oxidoreductase, EC 1.2.1.3
   H2O + NAD + D-Glyceraldehyde => 2 H+ + NADH + Glycerate  (cytosol)
   Genes: 2776383028 or 2776383276

5. 4-Aminobutyraldehyde:NAD+ oxidoreductase, EC 1.2.1.3
   H2O + NADP + 4-Aminobutanal => 2 H+ + NADPH + GABA  (cytosol)
   Genes: 2776383028 or 2776383276

6. Tryptamine:oxygen oxidoreductase(deaminating)(flavin-containing), EC 1.4.3.4
   H2O + O2 + Tryptamine => H2O2 + NH3 + Indoleacetaldehyde  (cytosol)
   Genes: 2776382878 or 2776383228

7. Indole-3-acetaldehyde:NAD+ oxidoreductase, EC 1.2.1.3
   H2O + NAD + Indoleacetaldehyde <=> 2 H+ + NADH + Indoleacetate  (cytosol)
   Genes: 2776383028 or 2776383276

8. Tyramine:oxygen oxidoreductase(deaminating)(flavin-containing), EC 1.4.3.4
   H2O + O2 + Tyramine => H2O2 + NH3 + 4-Hydroxyphenylacetaldehyde  (cytosol)
   Genes: 2776382878 or 2776383228

9. 4-Hydroxyphenylacetaldehyde:NAD+ oxidoreductase, EC 1.2.1.29
   H2O + NAD + 4-Hydroxyphenylacetaldehyde <=> 2 H+ + NADH + 4-Hydroxyphenylacetate  (cytosol)
   Genes: 2776383028

10. Aminoacetone:oxygen oxidoreductase(deaminating)(flavin-containing), EC 1.4.3.4
   H2O + O2 + Aminoacetone => H2O2 + NH3 + 2-Oxopropanal  (cytosol)
   Genes: 2776382878 or 2776383228

11. 4-[(1R)-2-Amino-1-hydroxyethyl]-1,2-benzenediol:oxygen oxidoreductase(deaminating)(flavin-containing), EC 1.4.3.4
   H2O + O2 + Arterenol => H2O2 + NH3 + 3,4-Dihydroxymandelaldehyde  (cytosol)
   Genes: 2776382878 or 2776383228

12. 3,4-Dihydroxymandelaldehyde:NAD+ oxidoreductase, EC 1.2.1.3
   H2O + NAD + 3,4-Dihydroxymandelaldehyde <=> 2 H+ + NADH + Dihydroxymandelic acid  (cytosol)
   Genes: 2776383028 or 2776383276

13. 4-aminobutanal:NAD+ 1-oxidoreductase, EC 1.2.1.3
   H2O + NAD + 4-Aminobutanal => 2 H+ + NADH + GABA  (cytosol)
   Genes: 2776383028 or 2776383276

14. Phenethylamine:oxygen oxidoreductase (deaminating), EC 1.4.3.4
   H2O + O2 + Phenethylamine => H2O2 + NH3 + alpha-Tolualdehyde  (cytosol)
   Genes: 2776382878 or 2776383228

15. 5-Hydroxytryptamine:oxygen oxidoreductase(deaminating)(flavin-containing), EC 1.4.3.4
   H2O + O2 + Serotonin => H2O2 + NH3 + 5-Hydroxyindoleacetaldehyde  (cytosol)
   Genes: 2776382878 or 2776383228

16. 5-Hydroxyindoleacetaldehyde:NAD+ oxidoreductase, EC 1.2.1.3
   H2O + NAD + 5-Hydroxyindoleacetaldehyde <=> 2 H+ + NADH + 5-Hydroxyindoleacetate  (cytosol)
   Genes: 2776383028 or 2776383276

17. 4-[(1R)-1-Hydroxy-2-(methylamino)ethyl]-1,2-benzenediol:oxygen oxidoreductase(deaminating)(flavin-containing), EC 1.4.3.4
   H2O + O2 + L-Adrenaline => H2O2 + 3,4-Dihydroxymandelaldehyde + Methanamine  (cytosol)
   Genes: 2776382878 or 2776383228

18. 2-Propyn-1-al:NAD+ oxidoreductase, EC 1.2.1.3
   H2O + NAD + 2-Propyn-1-al <=> 2 H+ + NADH + Propynoate  (cytosol)
   Genes: 2776383028 or 2776383276

19. D-Glucuronolactone:NAD+ oxidoreductase, EC 1.2.1.3
   2 H2O + NAD + Glucurone => 3 H+ + NADH + D-Glucarate  (cytosol)
   Genes: 2776383028 or 2776383276

20. 4-Trimethylammoniobutanal:NAD+ 1-oxidoreductase, EC 1.2.1.3
   H2O + NAD + 4-Trimethylammoniobutanal <=> 2 H+ + NADH + gamma-butyrobetaine  (cytosol)
   Genes: 2776383028 or 2776383276

21. (S)-Methylmalonate semialdehyde:NAD+ oxidoreductase, EC 1.2.1.3
   H2O + NAD + 3-Oxo-2-methylpropanoate <=> 2 H+ + NADH + Methylmalonate  (cytosol)
   Genes: 2776383028 or 2776383276

22. N-Acetylputrescine:oxygen oxidoreductase(deaminating)(flavin-containing), EC 1.4.3.4
   H2O + O2 + N-Acetylputrescine => H2O2 + NH3 + N4-Acetylaminobutanal  (cytosol)
   Genes: 2776382878 or 2776383228

23. N4-Acetylaminobutanal:NAD+ oxidoreductase, EC 1.2.1.3
   H2O + NAD + N4-Acetylaminobutanal <=> 2 H+ + NADH + 4-Acetamidobutanoate  (cytosol)
   Genes: 2776383028 or 2776383276

24. Imidazole acetaldehyde:NAD+ oxidoreductase, EC 1.2.1.3
   H2O + NAD + Imidazole acetaldehyde <=> 2 H+ + NADH + 4-Imidazoleacetate  (cytosol)
   Genes: 2776383028 or 2776383276

25. 4-(2-Aminoethyl)-1,2-benzenediol:oxygen oxidoreductase(deaminating)(flavin-containing), EC 1.4.3.4
   H2O + O2 + Dopamine => H2O2 + NH3 + Protocatechuatealdehyde  (cytosol)
   Genes: 2776382878 or 2776383228

26. 3,4-Dihydroxyphenylacetaldehyde:NAD+ oxidoreductase, EC 1.2.1.3
   H2O + NAD + Protocatechuatealdehyde <=> 2 H+ + NADH + Homoprotocatechuate  (cytosol)
   Genes: 2776383028 or 2776383276

27. 3alpha,7alpha-Dihydroxy-5beta-cholestan-26-al:NAD+ oxidoreductase, EC 1.2.1.3
   H2O + NAD + 3alpha,7alpha-Dihydroxy-5beta-cholestan-26-al <=> 2 H+ + NADH + 3alpha,7alpha-Dihydroxy-5beta-cholestanate  (cytosol)
   Genes: 2776383028 or 2776383276

28. N-Methylhistamine:oxygen oxidoreductase (deaminating) (copper-containing), EC 1.4.3.4
   H2O + O2 + 3-Methylhistamine => H2O2 + NH3 + Methylimidazoleacetaldehyde  (cytosol)
   Genes: 2776382878 or 2776383228

29. 3-Methoxytyramine:oxygen oxidoreductase (deaminating) (copper-containing), EC 1.4.3.4
   H2O + O2 + 3-Methoxytyramine => H2O2 + NH3 + 3-Methoxy-4-hydroxyphenylacetaldehyde  (cytosol)
   Genes: 2776382878 or 2776383228

30. L-Normetanephrine:oxygen oxidoreductase (deaminating) (copper-containing), EC 1.4.3.4
   H2O + O2 + L-Normetanephrine => H2O2 + NH3 + 3-Methoxy-4-hydroxyphenylglycolaldehyde  (cytosol)
   Genes: 2776382878 or 2776383228

31. 3-Methoxy-4-hydroxyphenylglycolaldehyde:NAD+ oxidoreductase, EC 1.2.1.3
   H2O + NAD + 3-Methoxy-4-hydroxyphenylglycolaldehyde <=> 2 H+ + NADH + Vanillylmandelic acid  (cytosol)
   Genes: 2776383028 or 2776383276

32. L-Metanephrine:oxygen oxidoreductase (deaminating) (flavin-containing), EC 1.4.3.4
   H2O + O2 + L-Metanephrine => H2O2 + Methanamine + 3-Methoxy-4-hydroxyphenylglycolaldehyde  (cytosol)
   Genes: 2776382878 or 2776383228

33. 3-Hydroxykynurenamine:oxygen oxidoreductase(deaminating)(flavin-containing), EC 1.4.3.4
   O2 + 3-Hydroxykynurenamine => H2O2 + NH3 + Quinoline-4,8-diol  (cytosol)
   Genes: 2776382878 or 2776383228

34. 5-Hydroxykynurenamine:oxygen oxidoreductase(deaminating)(flavin-containing), EC 1.4.3.4
   O2 + 5-Hydroxykynurenamine => H2O2 + NH3 + Quinoline-4,6-diol  (cytosol)
   Genes: 2776382878 or 2776383228

35. Chloroacetaldehyde:NAD+ oxidoreductase, EC 1.2.1.3
   H2O + NAD + 2-Chloroethanal <=> 2 H+ + NADH + Chloroacetic acid  (cytosol)
   Genes: 2776383028 or 2776383276

36. Aldehyde:NAD+ oxidoreductase, EC 1.2.1.3
   H2O + NAD + Perillaldehyde <=> 2 H+ + NADH + Perillic acid  (cytosol)
   Genes: 2776383028 or 2776383276

37. 1-octanal dehydrogenase (NAD+), EC 1.2.1.3
   H2O + NAD + octanal <=> 2 H+ + NADH + octanoate  (cytosol)
   Genes: 2776383028 or 2776383276

38. fatty aldehyde dehydrogenase, EC 1.2.1.3
   H2O + NAD + 1-Octanal <=> 2 H+ + NADH + octanoate  (cytosol)
   Genes: 2776383028 or 2776383276

39. didemethylcitalopram:oxygen oxidoreductase(deaminating)(flavin-containing), EC 1.4.3.4
   H2O + O2 + Didemethylcitalopram => H2O2 + NH3 + Citalopram aldehyde  (cytosol)
   Genes: 2776382878 or 2776383228

40. Citalopram:oxygen oxidoreductase(deaminating)(flavin-containing), EC 1.4.3.4
   H2O + O2 + Citalopram => H2O2 + Citalopram aldehyde + (CH3)2NH  (cytosol)
   Genes: 2776382878 or 2776383228

41. Demethylcitalopram:oxygen oxidoreductase(deaminating)(flavin-containing), EC 1.4.3.4
   H2O + O2 + Demethylcitalopram => H2O2 + Methanamine + Citalopram aldehyde  (cytosol)
   Genes: 2776382878 or 2776383228

42. 3-Butyn-1-al:NAD+ oxidoreductase, EC 1.2.1.3
   H2O + NAD + 3-Butyn-1-al <=> 2 H+ + NADH + 3-Butynoate  (cytosol)
   Genes: 2776383028 or 2776383276

Genes: 2776383028, 2776383276, 2776382878, 2776383228